1101_or_mb1_mdr_rdr_dp_mb2_lib_bz_fix (JorgeAEP/JorgeEspejel_MasterThesis): Selenoamino acid metabolism
Organism: an organism or community that the file does not name
4 reactions and 3 genes.
The model file names no subsystems; reactions are grouped by the subsystem or pathway that their identifiers have in BiGG, VMH, KEGG or MetaCyc, so a group may be only a fragment of its pathway.

reaction | equation | compartment | EC | gene rule | PMID
Selenate adenylyltransferase | ATP + H+ + Selenate => Adenylylselenate + Diphosphate | cytosol | 2.7.7.4 | HAOEBK_02987 and HAOEBK_02988 | -
Adenylyl-selenate kinase | Adenylylselenate + ATP => 3'-Phosphoadenylylselenate + ADP + H+ | cytosol | 2.7.1.25 | HAOEBK_02987 and HAOEBK_02988 | -
O3-Acetyl-L-serine acetate-lyase (adding hydrogen sulfide), cytosol | O-Acetyl-L-serine + Selenide => Acetate + Selenocysteine | cytosol | 2.5.1.47 | - | -
Selenocysteine lyase (nadph) | NADPH + Selenocysteine => L-Alanine + NADP+ + Selenide | cytosol | - | HAOEBK_03703 | -

Genes: HAOEBK_02987, HAOEBK_02988, HAOEBK_03703